One subsystem of gapfilled_cpd00037_c0 (C-CoMP-STC/GEM-mit1002), a genome-scale metabolic model of an organism or community that the file does not name: 18 reactions and 14 genes.
The model file names no subsystems; reactions are grouped by the subsystem or pathway that their identifiers have in BiGG, VMH, KEGG or MetaCyc, so a group may be only a fragment of its pathway.

- 2-Oxoglutarate + L-histidinol-phosphate ⇌ L-Glutamate + imidazole acetol-phosphate in the cytosol. 5-Amino-2-oxopentanoate:2-oxoglutarate aminotransferase (EC 2.6.1.9), encoded by 2548.
- L-Glutamate + Formamide → H2O + N-Formimino-L-glutamate in the cytosol. N-Formimino-L-glutamate formiminohydrolase (EC 3.5.3.8), encoded by 878.
- H2O + N-Formimino-L-glutamate ⇌ NH3 + N-Formyl-L-glutamate in the cytosol. N-Formimino-L-glutamate iminohydrolase (EC 3.5.3.13), no gene assigned.
- H2O + N-Formyl-L-glutamate ⇌ L-Glutamate + Formate in the cytosol. N-Formyl-L-glutamate amidohydrolase (EC 3.5.1.68), no gene assigned.
- L-Glutamate + 5-Formiminotetrahydrofolate ⇌ Tetrahydrofolate + N-Formimino-L-glutamate in the cytosol. 5-Formiminotetrahydrofolate:L-glutamate N-formiminotransferase (EC 2.1.2.5), no gene assigned.
- ATP + PRPP → PPi + H+ + Phosphoribosyl-ATP in the cytosol. 1-(5-phospho-D-ribosyl)-ATP:diphosphate phospho-alpha-D-ribosyl-transferase (EC 2.4.2.17), encoded by 2546.
- H2O + Phosphoribosyl-ATP → PPi + 2 H+ + Phosphoribosyl-AMP in the cytosol. Phosphoribosyl-ATP pyrophosphohydrolase (EC 3.6.1.31), encoded by 2553.
- H2O + Phosphoribosyl-AMP ⇌ phosphoribosylformiminoaicar-phosphate in the cytosol. 1-(5-phospho-D-ribosyl)-AMP 1,6-hydrolase (EC 3.5.4.19), encoded by 2553.
- H+ + phosphoribosylformiminoaicar-phosphate ⇌ phosphoribulosylformimino-AICAR-phosphate in the cytosol. N-(5'-Phospho-D-ribosylformimino)-5-amino-1- (5''-phospho-D-ribosyl)-4-imidazolecarboxamide ketol-isomerase (EC 5.3.1.16), encoded by 2551.
- L-Glutamine + phosphoribulosylformimino-AICAR-phosphate → L-Glutamate + 2 H+ + D-erythro-imidazol-glycerol-phosphate + AICAR in the cytosol. Imidazole-glycerol-3-phosphate synthase (EC 2.4.2.-, 4.1.3.-, 4.3.2.10), encoded by 2550 or 2552.
- D-erythro-imidazol-glycerol-phosphate → H2O + imidazole acetol-phosphate in the cytosol. D-erythro-1-(Imidazol-4-yl)glycerol 3-phosphate hydro-lyase (EC 4.2.1.19), encoded by 2549.
- H2O + L-histidinol-phosphate → Phosphate + L-Histidinol in the cytosol. L-Histidinol-phosphate phosphohydrolase (EC 3.1.3.15), encoded by 2549.
- NAD + L-Histidinol ⇌ NADH + H+ + L-Histidinal in the cytosol. L-Histidinol:NAD+ oxidoreductase (EC 1.1.1.23), encoded by 2547.
- H2O + NAD + L-Histidinal → NADH + 2 H+ + L-Histidine in the cytosol. L-Histidinal:NAD+ oxidoreductase (EC 1.1.1.23), encoded by 2547.
- L-Histidine → NH3 + Urocanate in the cytosol. L-histidine ammonia-lyase (urocanate-forming) (EC 4.3.1.3), encoded by 882.
- H+ + 4-Imidazolone-5-propanoate ⇌ H2O + Urocanate in the cytosol. 4,5-Dihydro-4-oxo-5-imidazolepropanoate hydro-lyase (EC 4.2.1.49), encoded by 881.
- H2O + H+ + 4-Imidazolone-5-propanoate → N-Formimino-L-glutamate in the cytosol. 4-imidazolone-5-propanoate amidohydrolase (EC 3.5.2.7), encoded by 879.
- H2O + NAD + Imidazole acetaldehyde → NADH + 2 H+ + 4-Imidazoleacetate in the cytosol. Imidazole acetaldehyde:NAD+ oxidoreductase (EC 1.2.1.3), encoded by 517 or 3212.

Genes: 2548, 882, 2546, 2549, 2547, 2553, 2551, 879, 2550, 2552, 517, 3212, 878, 881

Subsystem: Histidine metabolism